Path2Models BMID000000141307: Biosynthesis of ansamycins
Organism: Isoptericola variabilis (strain 225)
1 reaction and 5 genes.
The model assigns no subsystems; reactions are grouped by the KEGG pathway of their KEGG reaction, so a group may be only a fragment of its pathway. Arrows are two-way because the pipeline did not curate directions.

1. sedoheptulose-7-phosphate:D-glyceraldehyde-3-phosphate glycolaldehydetransferase, EC 2.2.1.-, 2.2.1.1
   sedoheptulose 7-phosphate(2-) + 1-deoxy-1-imino-D-erythrose 4-phosphate <=> 3-amino-3-deoxy-D-fructose 6-phosphate + D-ribose 5-phosphate  (intracellular)
   Genes: Isova_0247 or Isova_0248 or Isova_1496 or Isova_1730 or Isova_1731